1305849.3 (emmamglass/PATHGENN): Porphyrin and chlorophyll metabolism
Organism: Enterococcus faecium Aus0085
15 reactions and 18 genes.
The model file names no subsystems; reactions are grouped by the subsystem or pathway that their identifiers have in BiGG, VMH, KEGG or MetaCyc, so a group may be only a fragment of its pathway.
Identifiers like ncn:BZZ01_15460 are KEGG genes, often of other species, which seem to stand in for this genome's matching genes.

1. (S)-4-Amino-5-oxopentanoate 4,5-aminomutase, EC 5.4.3.8
   L-Glutamate1-semialdehyde <=> 5-Aminolevulinate  (cytosol)
   Genes: ncn:BZZ01_15460

2. Magnesium-protoporphyrin IX chelatase, EC 6.6.1.1
   Mg + Protoporphyrin + H2O + ATP <=> Mg-protoporphyrin IX + ADP + Phosphate + 3 H+  (cytosol)
   Genes: tid:Thein_1998 or mka:MK0192

3. Coproporphyrinogen-Iii:S-Adenosyl-L-Methionine Oxidoreductase(Decarboxylating), EC 1.3.98.3, 1.3.99.22
   CoproporphyrinogenIII + 2 S-Adenosyl-L-methionine <=> ProtoporphyrinogenIX + 2 5'-Deoxyadenosine + 2 CO2 + 2 L-Methionine  (cytosol)
   Genes: grl:LPB144_08830 or bgy:BGLY_3010 or csr:Cspa_c34350

4. S-Adenosyl-L-Methionine:Cobalt-Precorrin-5B (C1)-Methyltransferase, EC 2.1.1.195
   Cobalt-precorrin 5B + S-Adenosyl-L-methionine <=> Cobalt-precorrin 6 + S-Adenosyl-homocysteine + H+  (cytosol)
   Genes: pth:PTH_0951 or fpa:FPR_29210 or fpr:FP2_02770

5. Uroporphyrinogen Methyltransferase, EC 2.1.1.107
   UroporphyrinogenIII + 2 S-Adenosyl-L-methionine <=> 2 S-Adenosyl-homocysteine + H+ + Precorrin 2  (cytosol)
   Genes: nmu:Nmul_A2313

6. S-Adenosyl-L-methionine:uroporphyrin-III C-methyltransferase, EC 1.3.1.76
   Precorrin 2 + NAD <=> Sirohydrochlorin + NADH + 2 H+  (cytosol)
   Genes: nmu:Nmul_A2313

7. Sirohydrochlorin Ferrochelatase, EC 4.99.1.4
   Fe2+ + Sirohydrochlorin <=> Siroheme + 2 H+  (cytosol)
   Genes: nmu:Nmul_A2313

8. Anaerobic Cobalt Chelatase, EC 4.99.1.3
   Co2+ + Sirohydrochlorin <=> Cobalt-precorrin 2 + 2 H+  (cytosol)
   Genes: kal:KALB_1452

9. CobT, EC 2.4.2.21
   Dimethylbenzimidazole + Nicotinate ribonucleotide <=> H+ + Niacin + alpha-Ribazole 5'-phosphate  (cytosol)
   Genes: bpsa:BBU_1201

10. alpha-ribazole 5-phosphate phosphatase, EC 3.1.3.73
   alpha-Ribazole 5'-phosphate + H2O => alpha-Ribazole + Phosphate  (cytosol)
   Genes: dho:Dia5BBH33_09470 or thep:DYI95_010310 or psuf:A1sIA56_01410

11. ATP:cobinamide Cobeta-adenosyltransferase, EC 2.5.1.17
   Cobinamide + ATP <=> Adenosyl cobinamide + Triphosphate  (cytosol)
   Genes: ssab:SSABA_v1c00830

12. ATP:cob(I)yrinic acid-a,c-diamide Cobeta-adenosyltransferase, EC 2.5.1.17
   Cob(I)yrinate diamide + ATP <=> Adenosyl cobyrinate diamide + Triphosphate  (cytosol)
   Genes: ssab:SSABA_v1c00830

13. Atp:Cob(I)Alamin Co-Beta-Adenosyltransferase, EC 2.5.1.17
   Cbl + ATP <=> Calomide + Triphosphate  (cytosol)
   Genes: ssab:SSABA_v1c00830

14. adenosylcobyric acid synthase (glutamine-hydrolysing), EC 6.3.5.10
   4 H2O + 4 ATP + 4 L-Glutamine + Adenosyl cobyrinate diamide <=> Adenosylcobyric acid + 4 ADP + 4 Phosphate + 4 L-Glutamate + 4 H+  (cytosol)
   Genes: mfv:Mfer_0413

15. Ferroxidase, Iron Ii:Oxygen Oxidoreductase, EC 1.16.3.1
   O2 + 4 H+ + 4 Fe2+ <=> 4 fe3 + 2 H2O  (cytosol)
   Genes: kcr:Kcr_0583